Pathway: Cationic antimicrobial peptide (CAMP) resistance - Acidovorax sp. RAC01
KEGG pathway acra01503
Organism: Acidovorax sp. RAC01 (Prokaryotes > Bacteria > Betaproteobacteria > Acidovorax)
Projected from a reference pathway through KEGG orthologs, so not all of it need apply to this organism.
Class: Human Diseases > Drug resistance: antimicrobial

Cationic antimicrobial peptides (CAMPs) play an important role in host defense against microbial infection and are key components of the innate immune response. These are found among all classes of life ranging from prokaryotes to humans. In addition to the natural peptides, thousands of synthetic variants have been produced. CAMPs weaken the integrity of the bacterial inner and outer membranes and subsequently kill bacterial cells. On the other hand, bacteria have developed a number of mechanisms against CAMPs. These resistance mechanisms include decreased affinity to CAMPs by substitution of anionic cell surface constituents with cationic molecules; biosynthesis and crosslinking of cell envelope components; external trapping mechanisms that bind or neutralize the CAMPs by direct secretion of proteins, or the release of CAMPs binding molecules from the host cell surface; membrane efflux pumps; and production of peptidases.

## Interactions and regulation (reference wiring, genes placed by orthology)
* BSY15_1802 [acrA]/BSY15_2939 [acrA]/BSY15_3582 [acrA] binds BSY15_1801 [acrB]/BSY15_2940 [acrB].
* The complex of BSY15_1802 [acrA]/BSY15_2939 [acrA]/BSY15_3582 [acrA] + BSY15_1801 [acrB]/BSY15_2940 [acrB] binds BSY15_3586 [tolC].
* lpxA activates KDO2-lipid A.

## Genes
* BSY15_268: hypothetical protein [K03760; EC 2.7.8.43]
* BSY15_2730: N-acetylmuramoyl-L-alanine amidase family protein [K01448; EC 3.5.1.28]
* BSY15_2603: peptidase Do family protein [K04771; EC 3.4.21.107]
* BSY15_1118: DSBA-like thioredoxin domain protein [K03673; EC 1.8.4.15]
* BSY15_176: cyclophilin type peptidyl-prolyl cis-trans isomerase/CLD family protein [K03767; EC 5.2.1.8]
* BSY15_1802: efflux transporter, RND family, MFP subunit [K03585]
* BSY15_2939: efflux transporter, RND family, MFP subunit [K03585]
* BSY15_3582: efflux transporter, RND family, MFP subunit [K03585]
* BSY15_1801: RND transporter, hydrophobe/amphiphile efflux-1 family protein [K18138]
* BSY15_2940: acrB/AcrD/AcrF family protein [K18138]
* BSY15_3586: type I secretion outer membrane, TolC family protein [K12340]
* lpxA (BSY15_2894): acyl-[acyl-carrier-protein]-UDP-N-acetylglucosamine O-acyltransferase [K00677; EC 2.3.1.129]
